C_beijerinckii_13821 (DriesClose/Validation-PaRMMoSaHN): hydrogen production III
Organism: an organism or community that the file does not name
5 reactions and 6 genes.

reaction | equation | compartment | EC | gene rule | PMID
rxn05759_c0: hydrogen:ferredoxin oxidoreductase | 2 H+ + 2 Reducedferredoxin -> 2 Oxidizedferredoxin + H2 | cytosol | 1.12.7.2 | (EGBHEG_00090 or EGBHEG_10860 or EGBHEG_11310 or EGBHEG_12900) and EGBHEG_02485 and EGBHEG_02490 | -
rxn90057_c0: ferredoxin hydrogenase (chemiosmosis) | 4 H+ [cytosol] + 2 Reducedferredoxin [cytosol] <-> 2 Oxidizedferredoxin [cytosol] + 2 H+ [extracellular space] + H2 [cytosol] | several | 1.12.7.2 | (EGBHEG_00090 or EGBHEG_10860 or EGBHEG_11310 or EGBHEG_12900) and EGBHEG_02485 and EGBHEG_02490 | -
rxn08734_c0: hydrogenase (ubiquinone-8: 2 protons) (periplasm) | 2 H+ [cytosol] + H2 [cytosol] + Ubiquinone-8 [cytosol] -> 2 H+ [extracellular space] + Ubiquinol-8 [cytosol] | several | 1.12.7.2 | (EGBHEG_00090 or EGBHEG_10860 or EGBHEG_11310 or EGBHEG_12900) and EGBHEG_02485 and EGBHEG_02490 | -
rxn08735_c0: Hydrogenase (menaquinone8: 2 protons) (periplasm) | 2 H+ [cytosol] + H2 [cytosol] + Menaquinone 8 [cytosol] -> 2 H+ [extracellular space] + Menaquinol 8 [cytosol] | several | 1.12.7.2 | (EGBHEG_00090 or EGBHEG_10860 or EGBHEG_11310 or EGBHEG_12900) and EGBHEG_02485 and EGBHEG_02490 | -
rxn08736_c0: Hydrogenase (Demethylmenaquinone-8: 2 protons) (periplasm) | 2 H+ [cytosol] + H2 [cytosol] + 2-Demethylmenaquinone 8 [cytosol] -> 2 H+ [extracellular space] + 2-Demethylmenaquinol 8 [cytosol] | several | 1.12.7.2 | (EGBHEG_00090 or EGBHEG_10860 or EGBHEG_11310 or EGBHEG_12900) and EGBHEG_02485 and EGBHEG_02490 | -

Genes: EGBHEG_00090, EGBHEG_10860, EGBHEG_11310, EGBHEG_12900, EGBHEG_02485, EGBHEG_02490